# Cardiolipin Biosynthesis CL(i-16:0/i-16:0/17:0/i-24:0) (PW546069)

Organism: Mus musculus
Category: Metabolic
Propagated by homology from PW466598

## Description
Cardiolipin (CL) is an important component of the inner mitochondrial membrane where it constitutes about 20% of the total lipid composition. It is essential for the optimal function of numerous enzymes that are involved in mitochondrial energy metabolism (Wikipedia). Cardiolipin biosynthesis occurs mainly in the mitochondria, but there also exists an alternative synthesis route for CDP-diacylglycerol that takes place in the endoplasmic reticulum. This second route may supplement this pathway. All membrane-localized enzymes are coloured dark green in the image. First, dihydroxyacetone phosphate (or glycerone phosphate) from glycolysis is used by the cytosolic enzyme glycerol-3-phosphate dehydrogenase [NAD(+)] to synthesize sn-glycerol 3-phosphate. Second, the mitochondrial outer membrane enzyme glycerol-3-phosphate acyltransferase esterifies an acyl-group to the sn-1 position of sn-glycerol 3-phosphate to form 1-acyl-sn-glycerol 3-phosphate (lysophosphatidic acid or LPA). Third, the enzyme 1-acyl-sn-glycerol-3-phosphate acyltransferase converts LPA into phosphatidic acid (PA or 1,2-diacyl-sn-glycerol 3-phosphate) by esterifying an acyl-group to the sn-2 position of the glycerol backbone. PA is then transferred to the inner mitochondrial membrane to continue cardiolipin synthesis. Fourth, magnesium-dependent phosphatidate cytidylyltransferase catalyzes the conversion of PA into CDP-diacylglycerol. Fifth, CDP-diacylglycerol--glycerol-3-phosphate 3-phosphatidyltransferase synthesizes phosphatidylglycerophosphate (PGP). Sixth, phosphatidylglycerophosphatase and protein-tyrosine phosphatase dephosphorylates PGP to form phosphatidylglycerol (PG). Last, cardiolipin synthase catalyzes the synthesis of cardiolipin by transferring a phosphatidyl group from a second CDP-diacylglycerol to PG. It requires a divalent metal cation cofactor.

## Proteins
Glycerol-3-phosphate dehydrogenase [NAD(+)], cytoplasmic (Gpd1, P13707); Glycerol-3-phosphate dehydrogenase [NAD(+)], cytoplasmic (Gpd1, Q5DTS5); 1-Acyl-sn-glycerol-3-phosphate acyltransferase epsilon (Agpat5, Q9D1E8); 1-acyl-sn-glycerol-3-phosphate acyltransferase epsilon (Agpat5, Q8CGN6); Phosphatidate cytidylyltransferase 2 (Cds2, Q99L43); Phosphatidate cytidylyltransferase 2 (Cds2, Q6NSU1); CDP-diacylglycerol--glycerol-3-phosphate 3-phosphatidyltransferase, mitochondrial (Pgs1, Q8BHF7); CDP-diacylglycerol--glycerol-3-phosphate 3-phosphatidyltransferase, mitochondrial (Pgs1, Q8R4R7); Phosphatidylglycerophosphatase and protein-tyrosine phosphatase 1 (Ptpmt1, Q66GT5); Phosphatidylglycerophosphatase and protein-tyrosine phosphatase 1 (Ptpmt1, Q9D622); Glycerol-3-phosphate acyltransferase; Cardiolipin synthase

## Genes in the diagram
Gpam, Crls1

## Metabolites
CDP-DG(i-16:0/i-16:0); Coenzyme A; Cytidine monophosphate; Cytidine triphosphate; Dihydroxyacetone phosphate; Glycerol 3-phosphate; Hydrogen Ion; Isohexadecanoyl-CoA; NAD; NADH; PG(16:0/16:0); Phosphate; Pyrophosphate; Water

## Reactions among these elements
1. Dihydroxyacetone phosphate + NADH => Glycerol 3-phosphate + NAD; catalysed by Glycerol-3-phosphate dehydrogenase [NAD(+)], cytoplasmic (Gpd1)